Metabolic pathways - Helicobacter pylori BM012S (part 4 of 4)
KEGG pathway hez01100
Organism: Helicobacter pylori BM012S (Prokaryotes > Bacteria > Campylobacterota > Helicobacter)
Derived from the reference map by orthology, which does not show that the pathway is active here.

Further reactions
* Deoxyguanosine <=> dGMP. dGMP + H2O <=> Deoxyguanosine + Orthophosphate (R01968, EC 3.1.3.5). Catalysed by 5'/3'-nucleotidase: U064_0748.
* Deoxyguanosine <=> Guanine. Deoxyguanosine + Orthophosphate <=> Guanine + 2-Deoxy-D-ribose 1-phosphate (R01969, EC 2.4.2.1). Catalysed by purine-nucleoside phosphorylase: U064_0174.
* Tetrahydrofolate <=> 10-Formyltetrahydrofolate. 10-Formyltetrahydrofolate + H2O <=> Formate + Tetrahydrofolate (R00944, EC 3.5.1.10). Catalysed by formyltetrahydrofolate deformylase: U064_0239.
* Folinic acid <=> 5,10-Methenyltetrahydrofolate. ATP + Folinic acid + H+ <=> ADP + Orthophosphate + 5,10-Methenyltetrahydrofolate (R02301, EC 6.3.3.2). Catalysed by 5-formyltetrahydrofolate cyclo-ligase: U064_1070.
* Tetrahydrofolate <=> 10-Formyltetrahydrofolate. L-Methionyl-tRNA + 10-Formyltetrahydrofolate <=> Tetrahydrofolate + N-Formylmethionyl-tRNA (R03940, EC 2.1.2.9). Catalysed by methionyl-tRNA formyltransferase: U064_1462.
* Adenylyl sulfate <=> P1,P4-Bis(5'-adenosyl)tetraphosphate. Adenylyl sulfate + ATP <=> Sulfate + P1,P4-Bis(5'-adenosyl)tetraphosphate (R01618, EC 2.7.7.53). Catalysed by ATP adenylyltransferase: U064_1049.
* Adenosine <=> Adenine. Adenosine + Orthophosphate <=> Adenine + alpha-D-Ribose 1-phosphate (R01561, EC 2.4.2.1). Catalysed by purine-nucleoside phosphorylase: U064_0174.
* AMP <=> Adenine. AMP + Diphosphate <=> Adenine + 5-Phospho-alpha-D-ribose 1-diphosphate (R00190, EC 2.4.2.7). Catalysed by adenine phosphoribosyltransferase: U064_0881.
* P1,P4-Bis(5'-adenosyl)tetraphosphate <=> ADP. ADP + ATP <=> Orthophosphate + P1,P4-Bis(5'-adenosyl)tetraphosphate (R00126, EC 2.7.7.53). Catalysed by ATP adenylyltransferase: U064_1049.
* 3',5'-Cyclic AMP <=> AMP. 3',5'-Cyclic AMP + H2O <=> AMP (R00191, EC 3.1.4.17). Catalysed by 3',5'-cyclic-nucleotide phosphodiesterase: U064_1251.
* dADP <=> dAMP. ATP + dAMP <=> ADP + dADP (R01547, EC 2.7.4.3). Catalysed by adenylate kinase: U064_0926.
* dAMP <=> Deoxyadenosine. dAMP + H2O <=> Deoxyadenosine + Orthophosphate (R02088, EC 3.1.3.5). Catalysed by 5'/3'-nucleotidase: U064_0748.
* Deoxyadenosine <=> Adenine. Deoxyadenosine + Orthophosphate <=> Adenine + 2-Deoxy-D-ribose 1-phosphate (R02557, EC 2.4.2.1). Catalysed by purine-nucleoside phosphorylase: U064_0174.
* 1-(5'-Phosphoribosyl)-5-amino-4-imidazolecarboxamide <=> 5-Amino-4-imidazolecarboxyamide. 1-(5'-Phosphoribosyl)-5-amino-4-imidazolecarboxamide + Diphosphate <=> 5-Amino-4-imidazolecarboxyamide + 5-Phospho-alpha-D-ribose 1-diphosphate (R04378, EC 2.4.2.7). Catalysed by adenine phosphoribosyltransferase: U064_0881.
* Hypoxanthine <=> Deoxyinosine. Deoxyinosine + Orthophosphate <=> Hypoxanthine + 2-Deoxy-D-ribose 1-phosphate (R02748, EC 2.4.2.1). Catalysed by purine-nucleoside phosphorylase: U064_0174.
* IMP <=> GMP. IMP + Ammonia + NADP+ <=> GMP + NADPH + H+ (R01134, EC 1.7.1.7). Catalysed by GMP reductase: U064_1163.
* Dimethylallyl diphosphate <=> tRNA containing 6-isopentenyladenosine. Dimethylallyl diphosphate + tRNA adenine <=> Diphosphate + tRNA containing 6-isopentenyladenosine (R01122, EC 2.5.1.75). Catalysed by tRNA dimethylallyltransferase: U064_0102.
* 2-Oxobutanoate <=> Propanoyl-CoA. 2 Oxidized ferredoxin + 2-Oxobutanoate + CoA <=> 2 Reduced ferredoxin + Propanoyl-CoA + CO2 + 2 H+ (R01199, EC 1.2.7.1). Catalysed by pyruvate ferredoxin oxidoreductase alpha subunit: U064_1431; pyruvate ferredoxin oxidoreductase beta subunit: U064_1432; pyruvate ferredoxin oxidoreductase delta subunit: U064_1430; pyruvate ferredoxin oxidoreductase gamma subunit: U064_1429.
* D-Fructose 1-phosphate <=> Glycerone phosphate. D-Fructose 1-phosphate <=> Glycerone phosphate + D-Glyceraldehyde (R02568, EC 4.1.2.13). Catalysed by fructose-bisphosphate aldolase, class II: U064_0515.
* beta-D-Glucose <=> beta-D-Glucose 6-phosphate. ATP + beta-D-Glucose <=> ADP + beta-D-Glucose 6-phosphate (R01600, EC 2.7.1.2). Catalysed by glucokinase: U064_1424.
* CTP <=> CMP. CTP + H2O <=> CMP + Diphosphate (R00515, EC 3.6.1.-). Catalysed by nucleoside triphosphate pyrophosphatase: U064_0366.
* CMP <=> Cytidine. CMP + H2O <=> Cytidine + Orthophosphate (R00511, EC 3.1.3.5). Catalysed by 5'/3'-nucleotidase: U064_0748.
* dCTP <=> dUTP. dCTP + H2O <=> dUTP + Ammonia (R02325, EC 3.5.4.13). Catalysed by dCTP deaminase: U064_1399.
* dUDP <=> dUMP. ATP + dUMP <=> ADP + dUDP (R02098, EC 2.7.4.9). Catalysed by dTMP kinase: U064_1500.
* L-Serine <=> Dehydroalanine. L-Serine <=> Dehydroalanine + H2O (R00590, EC 4.3.1.17). Catalysed by L-serine dehydratase: U064_0472.
* L-Serine <=> 5,10-Methylenetetrahydromethanopterin. L-Serine + 5,6,7,8-Tetrahydromethanopterin <=> 5,10-Methylenetetrahydromethanopterin + Glycine + H2O (R09099, EC 2.1.2.1). Catalysed by glycine hydroxymethyltransferase: U064_0526.
* Uroporphyrinogen I <=> Coproporphyrinogen I. Uroporphyrinogen I <=> Coproporphyrinogen I + 4 CO2 (R04972, EC 4.1.1.37). Catalysed by uroporphyrinogen decarboxylase: U064_0914.
* Hydroxyproline <=> L-1-Pyrroline-3-hydroxy-5-carboxylate. Hydroxyproline + NAD+ <=> L-1-Pyrroline-3-hydroxy-5-carboxylate + NADH + H+ (R03291, EC 1.5.1.2). Catalysed by pyrroline-5-carboxylate reductase: U064_0194.
* Hydroxyproline <=> L-1-Pyrroline-3-hydroxy-5-carboxylate. Hydroxyproline + NADP+ <=> L-1-Pyrroline-3-hydroxy-5-carboxylate + NADPH + H+ (R03293, EC 1.5.1.2). Catalysed by pyrroline-5-carboxylate reductase: U064_0194.
* alpha-D-Ribose 1-phosphate <=> D-Ribose 5-phosphate (R01057, EC 5.4.2.2, 5.4.2.7). Catalysed by phosphopentomutase: U064_0173; phosphomannomutase / phosphoglucomutase: U064_0332.
* UMP <=> UTP. UTP + H2O <=> UMP + Diphosphate (R00662, EC 3.6.1.-). Catalysed by nucleoside triphosphate pyrophosphatase: U064_0366.
* UMP <=> Uridine. UMP + H2O <=> Uridine + Orthophosphate (R00963, EC 3.1.3.5). Catalysed by 5'/3'-nucleotidase: U064_0748.
* Thiamin diphosphate <=> Thiamin triphosphate. Thiamin diphosphate + ADP <=> Thiamin triphosphate + AMP (R11319, EC 2.7.4.3). Catalysed by adenylate kinase: U064_0926.
* 2-Polyprenyl-6-methoxy-1,4-benzoquinone <=> 2-Polyprenyl-3-methyl-6-methoxy-1,4-benzoquinone. 2-Polyprenyl-6-methoxy-1,4-benzoquinone + S-Adenosyl-L-methionine <=> 2-Polyprenyl-3-methyl-6-methoxy-1,4-benzoquinone + S-Adenosyl-L-homocysteine (R08774). Catalysed by demethylmenaquinone methyltransferase / 2-methoxy-6-polyprenyl-1,4-benzoquinol methylase: U064_1509.
* Carboxynorspermidine <=> Norspermidine. Carboxynorspermidine <=> Norspermidine + CO2 (R09082, EC 4.1.1.96). Catalysed by carboxynorspermidine decarboxylase: U064_0023.
* meso-2,6-Diaminoheptanedioate <=> UDP-N-acetylmuramoyl-L-alanyl-gamma-D-glutamyl-meso-2,6-diaminopimelate. ATP + UDP-N-acetylmuramoyl-L-alanyl-D-glutamate + meso-2,6-Diaminoheptanedioate <=> ADP + Orthophosphate + UDP-N-acetylmuramoyl-L-alanyl-gamma-D-glutamyl-meso-2,6-diaminopimelate (R02788, EC 6.3.2.13). Catalysed by UDP-N-acetylmuramoyl-L-alanyl-D-glutamate--2,6-diaminopimelate ligase: U064_1520.
* UDP-N-acetylmuramoyl-L-alanyl-gamma-D-glutamyl-meso-2,6-diaminopimelate <=> UDP-N-acetylmuramoyl-L-alanyl-D-glutamyl-6-carboxy-L-lysyl-D-alanyl-D-alanine. ATP + UDP-N-acetylmuramoyl-L-alanyl-gamma-D-glutamyl-meso-2,6-diaminopimelate + D-Alanyl-D-alanine <=> ADP + Orthophosphate + UDP-N-acetylmuramoyl-L-alanyl-D-glutamyl-6-carboxy-L-lysyl-D-alanyl-D-alanine (R04617, EC 6.3.2.10). Catalysed by UDP-N-acetylmuramoyl-tripeptide--D-alanyl-D-alanine ligase: U064_1048.
* UDP-N-acetylmuramoyl-L-alanyl-D-glutamyl-6-carboxy-L-lysyl-D-alanyl-D-alanine <=> Undecaprenyl-diphospho-N-acetylmuramoyl-L-alanyl-D-glutamyl-meso-2,6-diaminopimeloyl-D-alanyl-D-alanine. UDP-N-acetylmuramoyl-L-alanyl-D-glutamyl-6-carboxy-L-lysyl-D-alanyl-D-alanine + di-trans,poly-cis-Undecaprenyl phosphate <=> UMP + Undecaprenyl-diphospho-N-acetylmuramoyl-L-alanyl-D-glutamyl-meso-2,6-diaminopimeloyl-D-alanyl-D-alanine (R05630, EC 2.7.8.13). Catalysed by phospho-N-acetylmuramoyl-pentapeptide-transferase: U064_0804.
* Undecaprenyl-diphospho-N-acetylmuramoyl-L-alanyl-D-glutamyl-meso-2,6-diaminopimeloyl-D-alanyl-D-alanine <=> Undecaprenyl-diphospho-N-acetylmuramoyl-(N-acetylglucosamine)-L-alanyl-D-glutamyl-meso-2,6-diaminopimeloyl-D-alanyl-D-alanine. Undecaprenyl-diphospho-N-acetylmuramoyl-L-alanyl-D-glutamyl-meso-2,6-diaminopimeloyl-D-alanyl-D-alanine + UDP-N-acetyl-alpha-D-glucosamine <=> Undecaprenyl-diphospho-N-acetylmuramoyl-(N-acetylglucosamine)-L-alanyl-D-glutamyl-meso-2,6-diaminopimeloyl-D-alanyl-D-alanine + UDP (R05032, EC 2.4.1.227). Catalysed by UDP-N-acetylglucosamine--N-acetylmuramyl-(pentapeptide) pyrophosphoryl-undecaprenol N-acetylglucosamine transferase: U064_0197.
* (Indol-3-yl)acetamide <=> Indole-3-acetate. (Indol-3-yl)acetamide + H2O <=> Indole-3-acetate + Ammonia (R03096, EC 3.5.1.4). Catalysed by amidase: U064_0635.
* 3-Hydroxyanthranilate <=> Cinnavalininate. 2 3-Hydroxyanthranilate + 4 Oxygen <=> Cinnavalininate + 2 Superoxide + 2 Hydrogen peroxide + 2 H+ (R02670, EC 1.11.1.6). Catalysed by catalase: U064_1182, U064_1192.
* Nicotinate D-ribonucleotide <=> Nicotinate D-ribonucleoside. Nicotinate D-ribonucleotide + H2O <=> Nicotinate D-ribonucleoside + Orthophosphate (R03346, EC 3.1.3.5). Catalysed by 5'/3'-nucleotidase: U064_0748.
* Nicotinate D-ribonucleoside <=> Nicotinate. Nicotinate D-ribonucleoside + Orthophosphate <=> Nicotinate + alpha-D-Ribose 1-phosphate + H+ (R02295, EC 2.4.2.1). Catalysed by purine-nucleoside phosphorylase: U064_0174.
* NAD+ <=> NADP+. ATP + NAD+ <=> ADP + NADP+ (R00104, EC 2.7.1.23). Catalysed by NAD+ kinase: U064_1566.
* NAD+ <=> Nicotinamide. NAD+ + Histone N6-acetyl-L-lysine + H2O <=> Nicotinamide + Histone-L-lysine + O-Acetyl-ADP-ribose + H+ (R10633, EC 2.3.1.286). Catalysed by NAD-dependent protein deacetylase/lipoamidase: U064_0348.
* NAD+ <=> Nicotinamide. NAD+ + Protein N6-acetyl-L-lysine + H2O <=> Nicotinamide + Protein lysine + O-Acetyl-ADP-ribose + H+ (R10634, EC 2.3.1.286). Catalysed by NAD-dependent protein deacetylase/lipoamidase: U064_0348.
* dGDP <=> dGMP. ATP + dGMP <=> ADP + dGDP (R02090, EC 2.7.4.8). Catalysed by guanylate kinase: U064_0664.
* L-Alanine <=> Pyruvate. L-Alanine + NAD+ + H2O <=> Pyruvate + Ammonia + NADH + H+ (R00396, EC 1.4.1.1). Catalysed by alanine dehydrogenase: U064_1562.
* L-Alanine <=> D-Alanine (R00401, EC 5.1.1.1). Catalysed by alanine racemase: U064_0737.
* 4-Guanidinobutanamide <=> 4-Guanidinobutanoate. 4-Guanidinobutanamide + H2O <=> 4-Guanidinobutanoate + Ammonia (R03180, EC 3.5.1.4). Catalysed by amidase: U064_0635.
* Indole <=> L-Tryptophan. L-Serine + Indole <=> L-Tryptophan + H2O (R00674, EC 4.2.1.20). Catalysed by tryptophan synthase alpha chain: U064_0330; tryptophan synthase beta chain: U064_0329.
* O-Phospho-L-serine <=> L-Cysteine. O-Phospho-L-serine + Hydrogen sulfide <=> L-Cysteine + Orthophosphate (R07274, EC 2.5.1.47). Catalysed by cysteine synthase: U064_0451.
* Thiamine <=> 5-(2-Hydroxyethyl)-4-methylthiazole + 4-Amino-5-hydroxymethyl-2-methylpyrimidine. Thiamine + H2O <=> 4-Amino-5-hydroxymethyl-2-methylpyrimidine + 5-(2-Hydroxyethyl)-4-methylthiazole + H+ (R02133, EC 3.5.99.2). Catalysed by thiaminase (transcriptional activator TenA): U064_0320.
* 4-Amino-5-aminomethyl-2-methylpyrimidine <=> 4-Amino-5-hydroxymethyl-2-methylpyrimidine. 4-Amino-5-aminomethyl-2-methylpyrimidine + H2O <=> 4-Amino-5-hydroxymethyl-2-methylpyrimidine + Ammonia (R09993, EC 3.5.99.2). Catalysed by thiaminase (transcriptional activator TenA): U064_0320.
* dTTP <=> dTMP. dTTP + H2O <=> dTMP + Diphosphate (R11323, EC 3.6.1.-). Catalysed by nucleoside triphosphate pyrophosphatase: U064_0366.
* Thymidine <=> dTMP. dTMP + H2O <=> Thymidine + Orthophosphate (R01569, EC 3.1.3.5). Catalysed by 5'/3'-nucleotidase: U064_0748.
* 7,8-Diaminononanoate <=> 8-Amino-7-(carboxyamino)nonanoate. 7,8-Diaminononanoate + CO2 <=> 8-Amino-7-(carboxyamino)nonanoate (R12933, EC 6.3.3.3). Catalysed by dethiobiotin synthetase: U064_0030.
* Biotin <=> Biotinyl-5'-AMP. ATP + Biotin <=> Diphosphate + Biotinyl-5'-AMP (R01074, EC 6.3.4.15). Catalysed by BirA family transcriptional regulator, biotin operon repressor / biotin---[acetyl-CoA-carboxylase] ligase: U064_1461.
* Biotinyl-5'-AMP <=> Holo-[carboxylase]. Biotinyl-5'-AMP + Apo-[carboxylase] <=> AMP + Holo-[carboxylase] (R05145, EC 6.3.4.15). Catalysed by BirA family transcriptional regulator, biotin operon repressor / biotin---[acetyl-CoA-carboxylase] ligase: U064_1461.
* Urea <=> HCO3-. Urea + 2 H2O <=> HCO3- + 2 Ammonia (R13420, EC 3.5.1.5). Catalysed by urease subunit alpha: U064_0416; urease subunit gamma/beta: U064_0417.
* HCO3- <=> CO2. HCO3- + H+ <=> CO2 + H2O (R10092, EC 4.2.1.1). Catalysed by carbonic anhydrase: U064_0004; carbonic anhydrase: U064_0165.
* Reduced FMN <=> Prenylated FMNH2. Dimethylallyl phosphate + Reduced FMN <=> Prenylated FMNH2 + Orthophosphate (R11225, EC 2.5.1.129). Catalysed by flavin prenyltransferase: U064_1502.
* Trimethylamine <=> Trimethylamine N-oxide. Trimethylamine + 2 Ferricytochrome c + H2O <=> Trimethylamine N-oxide + 2 Ferrocytochrome c + 2 H+ (R02560, EC 1.7.2.3). Catalysed by trimethylamine-N-oxide reductase (cytochrome c): U064_1364.
* Molybdoenzyme molybdenum cofactor <=> Guanylyl molybdenum cofactor. Molybdoenzyme molybdenum cofactor + GTP <=> Guanylyl molybdenum cofactor + Diphosphate (R11581, EC 2.7.7.77). Catalysed by molybdenum cofactor guanylyltransferase: U064_1078.
* Propanoate <=> Propanoyl-CoA. ATP + Propanoate + CoA <=> AMP + Diphosphate + Propanoyl-CoA (R00925, EC 6.2.1.1). Catalysed by acetyl-CoA synthetase: U064_1254.
* Propanoate <=> Propanoyl phosphate. ATP + Propanoate <=> ADP + Propanoyl phosphate (R01353, EC 2.7.2.1). Catalysed by acetate kinase: U064_0775.
* Agmatine <=> N-Carbamoylputrescine. Agmatine + H2O <=> N-Carbamoylputrescine + Ammonia (R01416, EC 3.5.3.12). Catalysed by agmatine deiminase: U064_0049, U064_0106.
* N-Carbamoylputrescine <=> Putrescine. N-Carbamoylputrescine + H2O <=> Putrescine + CO2 + Ammonia (R01152, EC 3.5.1.53). Catalysed by N-carbamoylputrescine amidase: U064_1066.
* Carboxyspermidine <=> Spermidine. Carboxyspermidine <=> Spermidine + CO2 (R09081, EC 4.1.1.96). Catalysed by carboxynorspermidine decarboxylase: U064_0023.
* Agmatine <=> N1-[(S)-3-amino-3-carboxypropyl]agmatine. N1-[(S)-3-amino-3-carboxypropyl]agmatine + NADP+ + H2O <=> Agmatine + L-Aspartate 4-semialdehyde + NADPH + H+ (R13291, EC 1.5.1.55). Catalysed by carboxyaminopropylagmatine dehydrogenase: U064_1532.
* N1-[(S)-3-amino-3-carboxypropyl]agmatine <=> N1-(3-Aminopropyl)agmatine. N1-[(S)-3-amino-3-carboxypropyl]agmatine <=> N1-(3-Aminopropyl)agmatine + CO2 (R13284, EC 4.1.1.127). Catalysed by carboxyaminopropylagmatine decarboxylase: U064_0023.
* L-Glutamate 5-semialdehyde <=> L-Glutamate. L-Glutamate 5-semialdehyde + NAD+ + H2O <=> L-Glutamate + NADH + H+ (R00245, EC 1.2.1.88). Catalysed by RHH-type transcriptional regulator, proline utilization regulon repressor / proline dehydrogenase / delta 1-pyrroline-5-carboxylate dehydrogenase: U064_0397.
* sn-Glycerol 3-phosphate <=> Glycerone phosphate. sn-Glycerol 3-phosphate + NAD+ <=> Glycerone phosphate + NADH + H+ (R00842, EC 1.1.1.94). Catalysed by glycerol-3-phosphate dehydrogenase (NAD(P)+): U064_0713.
* sn-Glycerol 3-phosphate <=> Glycerone phosphate. sn-Glycerol 3-phosphate + NADP+ <=> Glycerone phosphate + NADPH + H+ (R00844, EC 1.1.1.94). Catalysed by glycerol-3-phosphate dehydrogenase (NAD(P)+): U064_0713.
* sn-Glycerol 3-phosphate <=> 1-Acyl-sn-glycerol 3-phosphate. Acyl phosphate + sn-Glycerol 3-phosphate <=> 1-Acyl-sn-glycerol 3-phosphate + Orthophosphate (R12241, EC 2.3.1.275). Catalysed by acyl phosphate:glycerol-3-phosphate acyltransferase: U064_1534.
* 1-Organyl-2-lyso-sn-glycero-3-phosphocholine <=> 1-Radyl-2-acyl-sn-glycero-3-phosphocholine. 1-Radyl-2-acyl-sn-glycero-3-phosphocholine + H2O <=> 1-Organyl-2-lyso-sn-glycero-3-phosphocholine + Carboxylate (R07387, EC 3.1.1.4). Catalysed by phospholipase A1/A2: U064_0810.
* 1,2-Diacyl-sn-glycerol <=> Phosphatidate. ATP + 1,2-Diacyl-sn-glycerol <=> ADP + Phosphatidate (R02240, EC 2.7.1.107). Catalysed by diacylglycerol kinase (ATP): U064_1008.
* CDP-diacylglycerol <=> Phosphatidylglycerophosphate. CDP-diacylglycerol + sn-Glycerol 3-phosphate <=> CMP + Phosphatidylglycerophosphate (R01801, EC 2.7.8.5). Catalysed by CDP-diacylglycerol---glycerol-3-phosphate 3-phosphatidyltransferase: U064_1225.
* Phosphatidylglycerophosphate <=> Phosphatidylglycerol. Phosphatidylglycerophosphate + H2O <=> Phosphatidylglycerol + Orthophosphate (R02029, EC 3.1.3.27). Catalysed by phosphatidylglycerophosphatase A: U064_1045.
* D-Glucose 6-phosphate <=> D-Glucose. ATP + D-Glucose <=> ADP + D-Glucose 6-phosphate (R00299, EC 2.7.1.2). Catalysed by glucokinase: U064_1424.
* D-Glucose 6-phosphate <=> D-Fructose 6-phosphate (R00771, EC 5.3.1.9). Catalysed by glucose-6-phosphate isomerase: U064_0186.
* Glutathione <=> Cys-Gly. Glutathione + H2O <=> Cys-Gly + L-Glutamate (R00494, EC 3.4.19.13). Catalysed by gamma-glutamyltranspeptidase / glutathione hydrolase: U064_1439.
* Cys-Gly <=> Glycine + L-Cysteine. Cys-Gly + H2O <=> L-Cysteine + Glycine (R00899, EC 3.4.11.1). Catalysed by leucyl aminopeptidase: U064_0879.
* Glutathione <=> (5-L-Glutamyl)-L-amino acid. Glutathione + L-Amino acid <=> Cys-Gly + (5-L-Glutamyl)-L-amino acid (R01262, EC 2.3.2.2). Catalysed by gamma-glutamyltranspeptidase / glutathione hydrolase: U064_1439.
* R-S-Glutathione <=> R-S-Cysteinylglycine. R-S-Glutathione + H2O <=> R-S-Cysteinylglycine + L-Glutamate (R03916, EC 2.3.2.2). Catalysed by gamma-glutamyltranspeptidase / glutathione hydrolase: U064_1439.
* R-S-Cysteinylglycine <=> S-Substituted L-cysteine. R-S-Cysteinylglycine + H2O <=> S-Substituted L-cysteine + Glycine (R04951, EC 3.4.11.1). Catalysed by leucyl aminopeptidase: U064_0879.
* L-Fuculose 1-phosphate <=> Glycerone phosphate. L-Fuculose 1-phosphate <=> Glycerone phosphate + (S)-Lactaldehyde (R02262, EC 4.1.2.17). Catalysed by L-fuculose-phosphate aldolase: U064_0456.
* Nitroalkane <=> Nitrite. Ethylnitronate + Oxygen + Reduced FMN <=> Acetaldehyde + Nitrite + FMN + H2O (R00025, EC 1.13.12.16). Catalysed by nitronate monooxygenase: U064_1082.
* 4-Hydroxy-2-oxoglutarate <=> Glyoxylate. 4-Hydroxy-2-oxoglutarate <=> Pyruvate + Glyoxylate (R00470, EC 4.1.3.42). Catalysed by 2-dehydro-3-deoxyphosphogluconate aldolase / (4S)-4-hydroxy-2-oxoglutarate aldolase: U064_1420.
* L-Asparagine <=> L-Aspartate. L-Asparagine + H2O <=> L-Aspartate + Ammonia (R00485, EC 3.5.1.1). Catalysed by L-asparaginase: U064_1031.
* Formamide <=> Ammonia. Formamide + H2O <=> Formate + Ammonia (R00524, EC 3.5.1.49). Catalysed by formamidase: U064_0367.
* ITP <=> IDP. ATP + IDP <=> ADP + ITP (R00722, EC 2.7.4.6). Catalysed by nucleoside-diphosphate kinase: U064_0539.
* Ethanol <=> Acetaldehyde. Ethanol + NADP+ <=> Acetaldehyde + NADPH + H+ (R00746, EC 1.1.1.2). Catalysed by alcohol dehydrogenase (NADP+): U064_1425.
* 2-Oxosuccinamate <=> Oxaloacetate. 2-Oxosuccinamate + H2O <=> Oxaloacetate + Ammonia (R00348, EC 3.5.1.3). Catalysed by omega-amidase: U064_0650.
* Acyl-[acyl-carrier protein] <=> trans-2,3-Dehydroacyl-[acyl-carrier protein]. Acyl-[acyl-carrier protein] + NADP+ <=> trans-2,3-Dehydroacyl-[acyl-carrier protein] + NADPH + H+ (R01404, EC 1.3.1.10). Catalysed by enoyl-[acyl-carrier protein] reductase I: U064_0536.
* Deoxycytidine <=> dCMP. dCMP + H2O <=> Deoxycytidine + Orthophosphate (R01664, EC 3.1.3.5). Catalysed by 5'/3'-nucleotidase: U064_0748.
* (R)-S-Lactoylglutathione <=> (R)-Lactate. (R)-S-Lactoylglutathione + H2O <=> Glutathione + (R)-Lactate (R01736, EC 3.1.2.6). Catalysed by hydroxyacylglutathione hydrolase: U064_1121.
* Arachidonate <=> Phosphatidylcholine. Phosphatidylcholine + H2O <=> 1-Acyl-sn-glycero-3-phosphocholine + Arachidonate (R01317, EC 3.1.1.4). Catalysed by phospholipase A1/A2: U064_0810.
* Nicotinamide-beta-riboside <=> Nicotinamide. Nicotinamide-beta-riboside + Orthophosphate <=> Nicotinamide + alpha-D-Ribose 1-phosphate (R02294, EC 2.4.2.1). Catalysed by purine-nucleoside phosphorylase: U064_0174.
* Nicotinamide-beta-riboside <=> Nicotinamide D-ribonucleotide. Nicotinamide D-ribonucleotide + H2O <=> Nicotinamide-beta-riboside + Orthophosphate (R02323, EC 3.1.3.5). Catalysed by 5'/3'-nucleotidase: U064_0748.
* Nicotinamide D-ribonucleotide <=> NAD+. ATP + Nicotinamide D-ribonucleotide <=> Diphosphate + NAD+ (R00137, EC 2.7.7.18). Catalysed by nicotinate-nucleotide adenylyltransferase: U064_0273.
* Nicotinamide D-ribonucleotide <=> Nicotinate D-ribonucleotide. Nicotinamide D-ribonucleotide + H2O <=> Nicotinate D-ribonucleotide + Ammonia (R02322, EC 3.5.1.42). Catalysed by nicotinamide-nucleotide amidase: U064_0722.
* Deoxyuridine <=> dUMP. dUMP + H2O <=> Deoxyuridine + Orthophosphate (R02102, EC 3.1.3.5). Catalysed by 5'/3'-nucleotidase: U064_0748.
* Deoxyuridine <=> Uracil. Deoxyuridine + Orthophosphate <=> Uracil + 2-Deoxy-D-ribose 1-phosphate (R02484, EC 2.4.2.1). Catalysed by purine-nucleoside phosphorylase: U064_0174.
* beta-D-Fructose 6-phosphate <=> alpha-D-Glucose 6-phosphate. alpha-D-Glucose 6-phosphate <=> beta-D-Fructose 6-phosphate (R02740, EC 5.3.1.9). Catalysed by glucose-6-phosphate isomerase: U064_0186.
* 2-Deoxy-D-ribose 1-phosphate <=> 2-Deoxy-D-ribose 5-phosphate (R02749, EC 5.4.2.7). Catalysed by phosphopentomutase: U064_0173.
* 3-Oxoacyl-[acyl-carrier protein] <=> (3R)-3-Hydroxyacyl-[acyl-carrier protein]. (3R)-3-Hydroxyacyl-[acyl-carrier protein] + NADP+ <=> 3-Oxoacyl-[acyl-carrier protein] + NADPH + H+ (R02767, EC 1.1.1.100). Catalysed by 3-oxoacyl-[acyl-carrier protein] reductase: U064_0871.
* (3R)-3-Hydroxyacyl-[acyl-carrier protein] <=> trans-2,3-Dehydroacyl-[acyl-carrier protein]. (3R)-3-Hydroxyacyl-[acyl-carrier protein] <=> trans-2,3-Dehydroacyl-[acyl-carrier protein] + H2O (R10208, EC 4.2.1.59). Catalysed by 3-hydroxyacyl-[acyl-carrier-protein] dehydratase: U064_0081.
* UDP-N-acetylmuramoyl-L-alanine <=> UDP-N-acetylmuramoyl-L-alanyl-D-glutamate. ATP + UDP-N-acetylmuramoyl-L-alanine + D-Glutamate <=> ADP + Orthophosphate + UDP-N-acetylmuramoyl-L-alanyl-D-glutamate (R02783, EC 6.3.2.9). Catalysed by UDP-N-acetylmuramoylalanine--D-glutamate ligase: U064_0805.
* UDP-N-acetylmuramoyl-L-alanyl-gamma-D-glutamyl-L-lysine <=> UDPMurNAc(oyl-L-Ala-D-gamma-Glu-L-Lys-D-Ala-D-Ala). ATP + UDP-N-acetylmuramoyl-L-alanyl-gamma-D-glutamyl-L-lysine + D-Alanyl-D-alanine <=> ADP + Orthophosphate + UDPMurNAc(oyl-L-Ala-D-gamma-Glu-L-Lys-D-Ala-D-Ala) (R04573, EC 6.3.2.10). Catalysed by UDP-N-acetylmuramoyl-tripeptide--D-alanyl-D-alanine ligase: U064_1048.
* UDPMurNAc(oyl-L-Ala-D-gamma-Glu-L-Lys-D-Ala-D-Ala) <=> MurAc(oyl-L-Ala-D-gamma-Glu-L-Lys-D-Ala-D-Ala)-diphospho-undecaprenol. UDPMurNAc(oyl-L-Ala-D-gamma-Glu-L-Lys-D-Ala-D-Ala) + di-trans,poly-cis-Undecaprenyl phosphate <=> UMP + MurAc(oyl-L-Ala-D-gamma-Glu-L-Lys-D-Ala-D-Ala)-diphospho-undecaprenol (R05629, EC 2.7.8.13). Catalysed by phospho-N-acetylmuramoyl-pentapeptide-transferase: U064_0804.
* MurAc(oyl-L-Ala-D-gamma-Glu-L-Lys-D-Ala-D-Ala)-diphospho-undecaprenol <=> Undecaprenyl-diphospho-N-acetylmuramoyl-(N-acetylglucosamine)-L-alanyl-gamma-D-glutamyl-L-lysyl-D-alanyl-D-alanine. MurAc(oyl-L-Ala-D-gamma-Glu-L-Lys-D-Ala-D-Ala)-diphospho-undecaprenol + UDP-N-acetyl-alpha-D-glucosamine <=> Undecaprenyl-diphospho-N-acetylmuramoyl-(N-acetylglucosamine)-L-alanyl-gamma-D-glutamyl-L-lysyl-D-alanyl-D-alanine + UDP (R05662, EC 2.4.1.227). Catalysed by UDP-N-acetylglucosamine--N-acetylmuramyl-(pentapeptide) pyrophosphoryl-undecaprenol N-acetylglucosamine transferase: U064_0197.
* Pantetheine <=> Pantetheine 4'-phosphate. ATP + Pantetheine <=> ADP + Pantetheine 4'-phosphate (R02971, EC 2.7.1.33). Catalysed by type III pantothenate kinase: U064_1169.
* UDP-N-acetylmuramoyl-L-alanine <=> UDP-N-acetylmuramate. ATP + UDP-N-acetylmuramate + L-Alanine <=> ADP + Orthophosphate + UDP-N-acetylmuramoyl-L-alanine (R03193, EC 6.3.2.8). Catalysed by UDP-N-acetylmuramate--alanine ligase: U064_0931.
* 2',3'-Cyclic AMP <=> 3'-AMP. 2',3'-Cyclic AMP + H2O <=> 3'-AMP (R03537, EC 3.1.4.16). Catalysed by 2',3'-cyclic-nucleotide 2'-phosphodiesterase / 3'-nucleotidase: U064_0448.
* 3'-AMP <=> Adenosine. 3'-AMP + H2O <=> Adenosine + Orthophosphate (R01562, EC 3.1.3.6). Catalysed by 2',3'-cyclic-nucleotide 2'-phosphodiesterase / 3'-nucleotidase: U064_0448; 5'/3'-nucleotidase: U064_0748.
* 2',3'-Cyclic UMP <=> 3'-UMP. 2',3'-Cyclic UMP + H2O <=> 3'-UMP (R03538, EC 3.1.4.16). Catalysed by 2',3'-cyclic-nucleotide 2'-phosphodiesterase / 3'-nucleotidase: U064_0448.
* 3'-UMP <=> Uridine. 3'-UMP + H2O <=> Uridine + Orthophosphate (R01877, EC 3.1.3.6). Catalysed by 2',3'-cyclic-nucleotide 2'-phosphodiesterase / 3'-nucleotidase: U064_0448; 5'/3'-nucleotidase: U064_0748.
* Carbamate <=> Carbamoyl phosphate. ATP + Carbamate <=> ADP + Carbamoyl phosphate (R01395, EC 6.3.5.5). Catalysed by carbamoyl-phosphate synthase large subunit: U064_0759; carbamoyl-phosphate synthase small subunit: U064_0110.
* D-Allose 6-phosphate <=> D-Allulose 6-phosphate (R09030, EC 5.3.1.6). Catalysed by ribose 5-phosphate isomerase B: U064_0883.
* Selenophosphoric acid <=> L-Selenocysteinyl-tRNA(Sec). L-Seryl-tRNA(Sec) + Selenophosphoric acid <=> L-Selenocysteinyl-tRNA(Sec) + Orthophosphate (R08219, EC 2.9.1.1). Catalysed by L-seryl-tRNA(Ser) seleniumtransferase: U064_1538.
* Linoleate <=> Phosphatidylcholine. Phosphatidylcholine + H2O <=> 1-Acyl-sn-glycero-3-phosphocholine + Linoleate (R07064, EC 3.1.1.4). Catalysed by phospholipase A1/A2: U064_0810.
* Glutaminyl-tRNA <=> L-Glutamyl-tRNA(Gln). Glutaminyl-tRNA + L-Glutamate + Orthophosphate + ADP <=> L-Glutamyl-tRNA(Gln) + L-Glutamine + ATP + H2O (R03905, EC 6.3.5.7). Catalysed by aspartyl-tRNA(Asn)/glutamyl-tRNA(Gln) amidotransferase subunit A: U064_1138; aspartyl-tRNA(Asn)/glutamyl-tRNA(Gln) amidotransferase subunit B: U064_0966; aspartyl-tRNA(Asn)/glutamyl-tRNA(Gln) amidotransferase subunit C: U064_0700.
* 2',3'-Cyclic CMP <=> 3'-CMP. 2',3'-Cyclic CMP + H2O <=> 3'-CMP (R03929, EC 3.1.4.16). Catalysed by 2',3'-cyclic-nucleotide 2'-phosphodiesterase / 3'-nucleotidase: U064_0448.
* 3'-CMP <=> Cytidine. 3'-CMP + H2O <=> Cytidine + Orthophosphate (R02370, EC 3.1.3.6). Catalysed by 2',3'-cyclic-nucleotide 2'-phosphodiesterase / 3'-nucleotidase: U064_0448; 5'/3'-nucleotidase: U064_0748.
* L-Selenocystathionine <=> Selenohomocysteine. L-Selenocystathionine + H2O <=> Selenohomocysteine + Ammonia + Pyruvate (R04941, EC 4.4.1.13). Catalysed by cysteine-S-conjugate beta-lyase: U064_0450.
* L-Selenomethionine <=> Selenomethionyl-tRNA(Met). ATP + L-Selenomethionine + tRNA(Met) <=> AMP + Diphosphate + Selenomethionyl-tRNA(Met) (R04773, EC 6.1.1.10). Catalysed by methionyl-tRNA synthetase: U064_1354.
* 2',3'-Cyclic GMP <=> Guanosine 3'-phosphate. 2',3'-Cyclic GMP + H2O <=> Guanosine 3'-phosphate (R05135, EC 3.1.4.16). Catalysed by 2',3'-cyclic-nucleotide 2'-phosphodiesterase / 3'-nucleotidase: U064_0448.
* Guanosine 3'-phosphate <=> Guanosine. Guanosine 3'-phosphate + H2O <=> Guanosine + Orthophosphate (R02148, EC 3.1.3.6). Catalysed by 2',3'-cyclic-nucleotide 2'-phosphodiesterase / 3'-nucleotidase: U064_0448; 5'/3'-nucleotidase: U064_0748.
* 1-(1-Alkenyl)-sn-glycero-3-phosphoethanolamine <=> O-1-Alk-1-enyl-2-acyl-sn-glycero-3-phosphoethanolamine. O-1-Alk-1-enyl-2-acyl-sn-glycero-3-phosphoethanolamine + H2O <=> 1-(1-Alkenyl)-sn-glycero-3-phosphoethanolamine + Carboxylate (R07379, EC 3.1.1.4). Catalysed by phospholipase A1/A2: U064_0810.
* L-Allothreonine <=> L-2-Amino-3-oxobutanoic acid. L-Allothreonine + NADP+ <=> L-2-Amino-3-oxobutanoic acid + NADPH + H+ (R10851, EC 1.1.1.381). Catalysed by 3-hydroxy acid dehydrogenase / malonic semialdehyde reductase: U064_1418.
* (S)-2-Aminobutanoate <=> 2-Oxobutanoate. (S)-2-Aminobutanoate + 2-Oxoglutarate <=> 2-Oxobutanoate + L-Glutamate (R10991, EC 2.6.1.42). Catalysed by branched-chain amino acid aminotransferase: U064_1494.
* H. pylori KDO2-lipid IVA <=> Stearoyl-KDO2-lipid IVA. Octadecanoyl-[acyl-carrier protein] + H. pylori KDO2-lipid IVA <=> Stearoyl-KDO2-lipid IVA + Acyl-carrier protein (R12193, EC 2.3.1.-). Catalysed by Kdo2-lipid IVA lauroyltransferase/acyltransferase: U064_0621.
* Stearoyl-KDO2-lipid IVA <=> H. pylori KDO2-lipid A. Tetradecanoyl-[acp] + Stearoyl-KDO2-lipid IVA <=> H. pylori KDO2-lipid A + Acyl-carrier protein (R12194, EC 2.3.1.-). Catalysed by Kdo2-lipid IVA 3' secondary acyltransferase: U064_0611.
* Acyl-[acyl-carrier protein] <=> Acyl phosphate. Acyl-[acyl-carrier protein] + Orthophosphate <=> Acyl phosphate + Acyl-carrier protein (R12240, EC 2.3.1.274). Catalysed by phosphate acyltransferase: U064_0542.
* Acyl-[acyl-carrier protein] + Malonyl-[acyl-carrier protein] <=> 3-Oxoacyl-[acyl-carrier protein] + CO2 + Acyl-carrier protein (R02768, EC 2.3.1.179). Catalysed by 3-oxoacyl-[acyl-carrier-protein] synthase II: U064_0869.

Other genes on the map
* U064_0484: Cytochrome c oxidase subunit CcoN [K00404; EC 7.1.1.9]
* U064_0485: Cytochrome c oxidase subunit CcoO [K00405]
* U064_0487: Cytochrome c oxidase subunit CcoP [K00406]
* U064_0486: Cytochrome c oxidase subunit CcoQ [K00407]
* U064_1594: Ubiquinol-cytochrome C reductase iron-sulfur subunit [K00411; EC 7.1.1.8]
* U064_1595: Ubiquinol--cytochrome c reductase cytochrome B subunit [K00412]
* U064_1596: ubiquinol cytochrome C oxidoreductase cytochrome C1 subunit [K00413]
* U064_1136: ATP synthase A chain [K02108]
* U064_1457: ATP synthase B chain [K02109]
* U064_1458: ATP synthase B' chain [K02109]
* U064_0133: ATP synthase C chain [K02110]
* U064_1455: ATP synthase alpha chain [K02111; EC 7.1.2.2, 7.2.2.1]
* U064_1453: ATP synthase beta chain [K02112; EC 7.1.2.2, 7.2.2.1]
* U064_1456: F-type H+-transporting ATPase subunit delta [K02113]
* U064_1452: ATP synthase epsilon chain [K02114]
* U064_1454: ATP synthase gamma chain [K02115]
* U064_0620: Lipopolysaccharide heptosyltransferase I [K02841; EC 2.4.99.23]
* U064_0160: ADP-heptose--lipooligosaccharide heptosyltransferase II [K02843; EC 2.4.99.24]
* U064_1248: hypothetical protein [K02847; EC 2.4.99.26]
* U064_0103: lipopolysaccharide 1,2-glucosyltransferase [K03279; EC 2.4.1.58]
* U064_0499: lipopolysaccharide 1,2-glucosyltransferase [K03279; EC 2.4.1.58]
* U064_1599: Cell division protein FtsI [K03587; EC 3.4.16.4]
* U064_0907: Multimodular transpeptidase-transglycosylase [K05366; EC 2.4.99.28, 3.4.16.4]
* U064_1608: Cell division protein FtsI [K05515; EC 3.4.16.4]
* U064_0120: Cytochrome C553 [K08738]

Modules complete in this genome
* Cysteine biosynthesis, serine => cysteine (M00021)
* Shikimate pathway, phosphoenolpyruvate + erythrose-4P => chorismate (M00022)
* Tryptophan biosynthesis, chorismate => tryptophan (M00023)
* Adenine ribonucleotide biosynthesis, IMP => ADP,ATP (M00049)
* Guanine ribonucleotide biosynthesis, IMP => GDP,GTP (M00050)
* Pyrimidine ribonucleotide biosynthesis, UMP => UDP/UTP,CDP/CTP (M00052)
* Cytochrome c oxidase, cbb3-type (M00156)
* Deoxyribonucleotide biosynthesis, ADP/GDP/CDP/UDP => dATP/dGTP/dCTP/dUTP (M00053)
* CMP-KDO biosynthesis, ribulose-5P => CMP-KDO (M00063)
* ADP-LDmanHep biosynthesis, sedoheptulose-7P => ADP-LDmanHep (M00064)
* NADH:quinone oxidoreductase, prokaryotes (M00144)
* Citrate cycle, first carbon oxidation, oxaloacetate => 2-oxoglutarate (M00010)
* PRPP biosynthesis, ribose-5P => PRPP (M00005)
* Pentose phosphate pathway, non-oxidative phase, fructose-6P => ribose-5P (M00007)
* Entner-Doudoroff pathway, glucose-6P => glyceraldehyde-3P + pyruvate (M00008)
* Threonine biosynthesis, aspartate => homoserine => threonine (M00018)
* Coenzyme A biosynthesis, pantothenate => CoA (M00120)
* Heme biosynthesis, plants and bacteria, glutamate => heme (M00121)
* Biotin biosynthesis, pimeloyl-ACP/CoA => biotin (M00123)
* Cytochrome bc1 complex respiratory unit (M00151)
* UDP-Glc biosynthesis, Glc => UDP-Glc (M00549)
* F-type ATPase, prokaryotes and chloroplasts (M00157)
* Phosphate acetyltransferase-acetate kinase pathway, acetyl-CoA => acetate (M00579)
* Fatty acid biosynthesis, initiation (M00082)
* Fatty acid biosynthesis, elongation (M00083)
* Pyruvate oxidation, pyruvate => acetyl-CoA (M00307)
* Phosphatidylethanolamine (PE) biosynthesis, PA => PS => PE (M00093)
* KDO2-lipid A biosynthesis, Raetz pathway, non-LpxL-LpxM type (M00866)
* KDO2-lipid A modification pathway (M00867)
* Molybdenum cofactor biosynthesis, GTP => molybdenum cofactor (M00880)
* Menaquinone biosynthesis, modified futalosine pathway (M00931)
* Pyrimidine deoxyribonucleotide biosynthesis, UDP => dTTP (M00938)
* Proline degradation, proline => glutamate (M00970)
* UDP-GlcNAc biosynthesis, prokaryotes, Fru-6P => UDP-GlcNAc (M00909)
* Thiamine salvage pathway, HMP/HET => TMP (M00899)
* UDP-MurNAc biosynthesis, Fru-6P => UDP-MurNAc (M00995)
* GDP-L-Fuc biosynthesis, GDP-Man => GDP-L-Fuc (M01016)
* PreQ1 biosynthesis, GTP => 7-Aminomethyl-7-deazaguanine (M00988)
* CMP-Pse5Ac7Ac biosynthesis, UDP-GlcNAc => CMP-Pse5Ac7Ac (M01007)

Related pathways
* Glycolysis / Gluconeogenesis; Citrate cycle (TCA cycle); Pentose phosphate pathway; Pentose and glucuronate interconversions; Fructose and mannose metabolism; Galactose metabolism; Fatty acid biosynthesis; Fatty acid degradation; Secondary bile acid biosynthesis; Ubiquinone and other terpenoid-quinone biosynthesis; Oxidative phosphorylation; Arginine biosynthesis; Purine metabolism; Pyrimidine metabolism; Alanine, aspartate and glutamate metabolism; Glycine, serine and threonine metabolism; Monobactam biosynthesis; Cysteine and methionine metabolism; Valine, leucine and isoleucine degradation; Valine, leucine and isoleucine biosynthesis; Lysine biosynthesis; Arginine and proline metabolism; Phenylalanine metabolism; Benzoate degradation; Tryptophan metabolism; Phenylalanine, tyrosine and tryptophan biosynthesis; Novobiocin biosynthesis; beta-Alanine metabolism; Taurine and hypotaurine metabolism; Selenocompound metabolism; Cyanoamino acid metabolism; D-Amino acid metabolism; Glutathione metabolism; Starch and sucrose metabolism; Amino sugar and nucleotide sugar metabolism; Streptomycin biosynthesis; Lipopolysaccharide biosynthesis; O-Antigen nucleotide sugar biosynthesis; Exopolysaccharide biosynthesis; Peptidoglycan biosynthesis; Teichoic acid biosynthesis; Glycerolipid metabolism; Glycerophospholipid metabolism; Ether lipid metabolism; alpha-Linolenic acid metabolism; Pyruvate metabolism; Aminobenzoate degradation; Glyoxylate and dicarboxylate metabolism; Propanoate metabolism; Styrene degradation; Butanoate metabolism; One carbon pool by folate; Methane metabolism; Carbon fixation by Calvin cycle; Other carbon fixation pathways; Thiamine metabolism; Riboflavin metabolism; Vitamin B6 metabolism; Nicotinate and nicotinamide metabolism; Pantothenate and CoA biosynthesis; Biotin metabolism; Folate biosynthesis; Porphyrin metabolism; Terpenoid backbone biosynthesis; Nitrogen metabolism; Sulfur metabolism; Biosynthesis of various plant secondary metabolites
